TCA cycle in an organism or community that the file does not name
Subsystem of SRR9205885.asm1 (Gibbons-Lab/2021_microbiome_course_data), a genome-scale metabolic model of an organism or community that the file does not name. It holds 5 reactions and 10 genes.
The model file names no subsystems; reactions are grouped by the subsystem or pathway that their identifiers have in BiGG, VMH, KEGG or MetaCyc, so a group may be only a fragment of its pathway.

- Fumarate + Menaquinol 6 → Menaquinone 6 + Succinate in the cytosol. FRD5 (EC 1.3.99.1), no gene assigned.
- 2-Oxoglutarate + Coenzyme A + Oxidized ferredoxin → H+ + CO2 + Reduced ferredoxin + Succinyl-CoA in the cytosol. 2-oxoglutarate synthase (rev) (EC 1.2.7.3), encoded by k141_5_351 and k141_5_352.
- ATP + Bicarbonate + Pyruvate → ADP + H+ + Oxaloacetate + Phosphate in the cytosol. Pyruvate carboxylase (EC 6.4.1.1), encoded by k141_28_103 or k141_5_196 or k141_68_7 or k141_68_8 or k141_74_42 or (k141_68_8 and k141_74_42).
- Dihydrolipoamide + Nicotinamide adenine dinucleotide → H+ + Lipoamide + Nicotinamide adenine dinucleotide - reduced in the cytosol. Pyruvate dehydrogenase (dihydrolipoamide dehydrogenase) reversible (EC 1.8.1.4), encoded by k141_64_90 or k141_70_3 or k141_9_29.
- 2-Oxoglutarate + H+ + Lipoamide ⇌ CO2 + S Succinyldihydrolipoamide in the cytosol. Oxoglutarate dehydrogenase (lipoamide) (EC 1.2.4.2), no gene assigned.